A KEGG organism pathway
Organism: Tetranychus urticae (two-spotted spider mite) (Eukaryotes > Animals > other Arthropods > Chelicerates) (part 9 of 9)
Derived from the reference map by orthology, which does not show that the pathway is active here.

Other genes on the map
* 107363512: uncharacterized protein LOC107363512 isoform X1 [K03968]
* GAA1 (107359252): glycosylphosphatidylinositol anchor attachment 1 protein [K05289]
* 107361981: putative GPI-anchor transamidase [K05290]
* PIG-S (107367115): GPI transamidase component PIG-S [K05291]
* PIG-T (107361955): GPI transamidase component PIG-T [K05292]
* PIG-U (107371343): phosphatidylinositol glycan anchor biosynthesis class U protein [K05293]
* 107363112: cytochrome c [K08738]
* NP15.6 (107371459): uncharacterized protein LOC107371459 [K11351]
* 107360676: probable NADH dehydrogenase [ubiquinone] 1 alpha subcomplex subunit 12 isoform X1 [K11352]
* 107367149: NADH dehydrogenase [ubiquinone] 1 alpha subcomplex subunit 13 [K11353]
* 107367169: NADH dehydrogenase [ubiquinone] 1 alpha subcomplex subunit 13 [K11353]
* 107364902: pyruvate dehydrogenase protein X component, mitochondrial [K13997]
* 107363397: cytochrome P450 307a1 [K14939]
* 107364473: aromatic-L-amino-acid decarboxylase [K22329; EC 4.1.1.25]

This pathway is Metabolic pathways - Tetranychus urticae (two-spotted spider mite).
KEGG pathway tut01100

Modules complete in this genome
* Serine biosynthesis, glycerate-3P => serine (M00020)
* GABA (gamma-Aminobutyrate) shunt (M00027)
* C10-C20 isoprenoid biosynthesis, non-plant eukaryotes (M00367)
* Methionine degradation (M00035)
* Pyrimidine degradation, uracil => beta-alanine, thymine => 3-aminoisobutanoate (M00046)
* De novo purine biosynthesis, PRPP + glutamine => IMP (M00048)
* Adenine ribonucleotide biosynthesis, IMP => ADP,ATP (M00049)
* Guanine ribonucleotide biosynthesis, IMP => GDP,GTP (M00050)
* Pyrimidine ribonucleotide biosynthesis, UMP => UDP/UTP,CDP/CTP (M00052)
* Inositol phosphate metabolism, PI=> PIP2 => Ins(1,4,5)P3 => Ins(1,3,4,5)P4 (M00130)
* Inositol phosphate metabolism, Ins(1,3,4)P3 => phytate (M00132)
* Polyamine biosynthesis, arginine => ornithine => putrescine (M00134)
* Deoxyribonucleotide biosynthesis, ADP/GDP/CDP/UDP => dATP/dGTP/dCTP/dUTP (M00053)
* Methionine salvage pathway (M00034)
* beta-Oxidation, acyl-CoA synthesis (M00086)
* C1-unit interconversion, eukaryotes (M00141)
* NADH:ubiquinone oxidoreductase, mitochondria (M00142)
* Glycosaminoglycan biosynthesis, linkage tetrasaccharide (M00057)
* Glycosaminoglycan biosynthesis, heparan sulfate backbone (M00059)
* Cysteine biosynthesis, homocysteine + serine => cysteine (M00338)
* Tyrosine degradation, tyrosine => homogentisate (M00044)
* NADH dehydrogenase (ubiquinone) Fe-S protein/flavoprotein complex, mitochondria (M00143)
* Succinate dehydrogenase (ubiquinone) (M00148)
* Citrate cycle, first carbon oxidation, oxaloacetate => 2-oxoglutarate (M00010)
* Citrate cycle, second carbon oxidation, 2-oxoglutarate => oxaloacetate (M00011)
* Glycolysis, core module involving three-carbon compounds (M00002)
* Gluconeogenesis, oxaloacetate => fructose-6P (M00003)
* Pentose phosphate pathway (Pentose phosphate cycle) (M00004)
* PRPP biosynthesis, ribose-5P => PRPP (M00005)
* Pentose phosphate pathway, oxidative phase, glucose-6P => ribulose-5P (M00006)
* Glycolysis (Embden-Meyerhof pathway), glucose => pyruvate (M00001)
* Glutathione biosynthesis, glutamate => glutathione (M00118)
* Fatty acid elongation in endoplasmic reticulum (M00415)
* Pentose phosphate pathway, non-oxidative phase, fructose-6P => ribose-5P (M00007)
* Citrate cycle (TCA cycle, Krebs cycle) (M00009)
* Proline biosynthesis, glutamate => proline (M00015)
* Coenzyme A biosynthesis, pantothenate => CoA (M00120)
* C5 isoprenoid biosynthesis, mevalonate pathway (M00095)
* Lycopene biosynthesis, geranylgeranyl-PP => lycopene (M00097)
* Acylglycerol degradation (M00098)
* Sphingosine biosynthesis (M00099)
* Sphingosine degradation (M00100)
* Cytochrome bc1 complex respiratory unit (M00151)
* UDP-Glc biosynthesis, Glc => UDP-Glc (M00549)
* Glycine cleavage system (M00621)
* Galactose degradation, Leloir pathway, galactose => alpha-D-glucose-1P (M00632)
* UDP-Gal biosynthesis, Gal => UDP-Gal (M00554)
* N-glycosylation by oligosaccharyltransferase (M00072)
* N-glycan precursor trimming (M00073)
* Fatty acid biosynthesis, initiation (M00082)
* Fatty acid biosynthesis, elongation (M00083)
* Pyruvate oxidation, pyruvate => acetyl-CoA (M00307)
* Fatty acid elongation in mitochondria (M00085)
* beta-Oxidation (M00087)
* Triacylglycerol biosynthesis (M00089)
* Phosphatidylcholine (PC) biosynthesis, choline => PC (M00090)
* Phosphatidylethanolamine (PE) biosynthesis, ethanolamine => PE (M00092)
* Ceramide biosynthesis (M00094)
* Heme biosynthesis, animals and fungi, glycine => heme (M00868)
* Tetrahydrobiopterin biosynthesis, GTP => BH4 (M00842)
* Glycogen degradation, glycogen => glucose-6P (M00855)
* Glycogen biosynthesis, glucose-1P => glycogen/starch (M00854)
* Lipoic acid biosynthesis, eukaryotes, octanoyl-ACP => dihydrolipoyl-H (M00882)
* Lipoic acid biosynthesis, animals and bacteria, octanoyl-ACP => dihydrolipoyl-H => dihydrolipoyl-E2 (M00883)
* UDP-GlcNAc biosynthesis, eukaryotes, Fru-6P => UDP-GlcNAc (M00892)
* O-glycan biosynthesis, mannose type (core M3) (M00872)
* Proline degradation, proline => glutamate (M00970)
* Proline metabolism (M00972)
* GDP-L-Fuc biosynthesis, GDP-Man => GDP-L-Fuc (M01016)
* GPI-anchor remodeling (M00983)
* UDP-GlcNAc biosynthesis, GlcNAc => UDP-GlcNAc (M01003)
* GDP-Man biosynthesis, Man => GDP-Man (M01015)
* GDP-Man biosynthesis, Fru-6P => GDP-Man (M01000)

Related pathways
* Glycolysis / Gluconeogenesis; Citrate cycle (TCA cycle); Pentose phosphate pathway; Pentose and glucuronate interconversions; Fructose and mannose metabolism; Galactose metabolism; Ascorbate and aldarate metabolism; Fatty acid biosynthesis; Fatty acid elongation; Fatty acid degradation; Steroid biosynthesis; Ubiquinone and other terpenoid-quinone biosynthesis; Oxidative phosphorylation; Arginine biosynthesis; Purine metabolism; Pyrimidine metabolism; Alanine, aspartate and glutamate metabolism; Glycine, serine and threonine metabolism; Cysteine and methionine metabolism; Valine, leucine and isoleucine degradation; Lysine degradation; Arginine and proline metabolism; Histidine metabolism; Tyrosine metabolism; Phenylalanine metabolism; Tryptophan metabolism; Phenylalanine, tyrosine and tryptophan biosynthesis; beta-Alanine metabolism; Taurine and hypotaurine metabolism; Phosphonate and phosphinate metabolism; Selenocompound metabolism; Glutathione metabolism; Starch and sucrose metabolism; N-Glycan biosynthesis; Other glycan degradation; Mucin type O-glycan biosynthesis; Various types of N-glycan biosynthesis; Other types of O-glycan biosynthesis; Mannose type O-glycan biosynthesis; Amino sugar and nucleotide sugar metabolism; Glycosaminoglycan degradation; Glycosaminoglycan biosynthesis - chondroitin sulfate / dermatan sulfate; Glycosaminoglycan biosynthesis - heparan sulfate / heparin; Glycerolipid metabolism; Inositol phosphate metabolism; Glycosylphosphatidylinositol (GPI)-anchor biosynthesis; Glycerophospholipid metabolism; Ether lipid metabolism; Arachidonic acid metabolism; alpha-Linolenic acid metabolism; Sphingolipid metabolism; Glycosphingolipid biosynthesis - lacto and neolacto series; Glycosphingolipid biosynthesis - globo and isoglobo series; Glycosphingolipid biosynthesis - ganglio series; Pyruvate metabolism; Glyoxylate and dicarboxylate metabolism; Propanoate metabolism; Butanoate metabolism; One carbon pool by folate; Thiamine metabolism; Riboflavin metabolism; Vitamin B6 metabolism; Nicotinate and nicotinamide metabolism; Pantothenate and CoA biosynthesis; Biotin metabolism; Lipoic acid metabolism; Folate biosynthesis; Retinol metabolism; Porphyrin metabolism; Terpenoid backbone biosynthesis; Nitrogen metabolism; Sulfur metabolism; Metabolism of xenobiotics by cytochrome P450; Insect hormone biosynthesis; Drug metabolism - cytochrome P450; Drug metabolism - other enzymes; Biosynthesis of unsaturated fatty acids
